# Pentose phosphate pathway - Yersinia pestis Harbin35
KEGG pathway ypj00030
Organism: Yersinia pestis Harbin35 (Prokaryotes > Bacteria > Enterobacteria > Yersinia)
Genes are placed on KEGG's reference pathway by orthology. The organism may not use every step.
Class: Metabolism > Carbohydrate metabolism

Pentose phosphate pathway (Pentose phosphate cycle) (module M00004, complete in this genome):
1) beta-D-Glucose 6-phosphate => D-Glucono-1,5-lactone 6-phosphate. beta-D-Glucose 6-phosphate + NADP+ <=> D-Glucono-1,5-lactone 6-phosphate + NADPH + H+ (R02736, EC 1.1.1.363, 1.1.1.49). Catalysed by glucose-6-phosphate 1-dehydrogenase: zwf (CH55_670). Alternatively: beta-D-Glucose 6-phosphate + NAD+ <=> D-Glucono-1,5-lactone 6-phosphate + NADH + H+ (R10907, EC 1.1.1.363). Catalysed by glucose-6-phosphate 1-dehydrogenase: zwf.
2) D-Glucono-1,5-lactone 6-phosphate => 6-Phospho-D-gluconate. D-Glucono-1,5-lactone 6-phosphate + H2O <=> 6-Phospho-D-gluconate (R02035, EC 3.1.1.31). Catalysed by 6-phosphogluconolactonase: CH55_3909.
3) 6-Phospho-D-gluconate => D-Ribulose 5-phosphate. 6-Phospho-D-gluconate + NADP+ <=> D-Ribulose 5-phosphate + CO2 + NADPH + H+ (R01528, EC 1.1.1.44). Catalysed by 6-phosphogluconate dehydrogenase: gnd (CH55_997). Alternatively: 6-Phospho-D-gluconate + NAD+ <=> D-Ribulose 5-phosphate + CO2 + NADH + H+ (R10221, EC 1.1.1.343). Catalysed by 6-phosphogluconate dehydrogenase: gnd.
4) D-Ribulose 5-phosphate <=> D-Xylulose 5-phosphate (R01529, EC 5.1.3.1). Catalysed by ribulose-phosphate 3-epimerase: rpe (CH55_2898).
5) From the product of step 3: D-Ribulose 5-phosphate <=> D-Ribose 5-phosphate. D-Ribose 5-phosphate <=> D-Ribulose 5-phosphate (R01056, EC 5.3.1.6). Catalysed by ribose 5-phosphate isomerase A: rpiA (CH55_1255), rpiA (CH55_3625); ribose 5-phosphate isomerase B: rpiB (CH55_1932).
6) D-Ribose 5-phosphate + D-Xylulose 5-phosphate <=> Sedoheptulose 7-phosphate + D-Glyceraldehyde 3-phosphate. Sedoheptulose 7-phosphate + D-Glyceraldehyde 3-phosphate <=> D-Ribose 5-phosphate + D-Xylulose 5-phosphate (R01641, EC 2.2.1.1). Catalysed by transketolase: CH55_1893, CH55_1894, tkt (CH55_3616).
7) Sedoheptulose 7-phosphate + D-Glyceraldehyde 3-phosphate <=> D-Erythrose 4-phosphate + D-Fructose 6-phosphate (R08575, EC 2.2.1.2). Catalysed by transaldolase: tal (CH55_2343).
8) D-Erythrose 4-phosphate + D-Xylulose 5-phosphate <=> D-Fructose 6-phosphate + D-Glyceraldehyde 3-phosphate. D-Fructose 6-phosphate + D-Glyceraldehyde 3-phosphate <=> D-Erythrose 4-phosphate + D-Xylulose 5-phosphate (R01067, EC 2.2.1.1). Catalysed by transketolase: CH55_1893, CH55_1894, tkt.
9) D-Fructose 6-phosphate <=> alpha-D-Glucose 6-phosphate. alpha-D-Glucose 6-phosphate <=> D-Fructose 6-phosphate (R13199, EC 5.3.1.9). Catalysed by glucose-6-phosphate isomerase: pgi (CH55_2842).
10) alpha-D-Glucose 6-phosphate <=> beta-D-Glucose 6-phosphate (R02739, EC 5.3.1.9). Catalysed by glucose-6-phosphate isomerase: pgi.

Entner-Doudoroff pathway, glucose-6P => glyceraldehyde-3P + pyruvate (module M00008, complete in this genome):
1) beta-D-Glucose 6-phosphate => D-Glucono-1,5-lactone 6-phosphate. Reaction R02736 (zwf), as in step 1 of module M00004.
2) D-Glucono-1,5-lactone 6-phosphate => 6-Phospho-D-gluconate. Reaction R02035 (CH55_3909), as in step 2 of module M00004.
3) 6-Phospho-D-gluconate => 2-Dehydro-3-deoxy-6-phospho-D-gluconate. 6-Phospho-D-gluconate <=> 2-Dehydro-3-deoxy-6-phospho-D-gluconate + H2O (R02036, EC 4.2.1.12). Catalysed by phosphogluconate dehydratase: edd (CH55_77).
4) 2-Dehydro-3-deoxy-6-phospho-D-gluconate <=> D-Glyceraldehyde 3-phosphate + Pyruvate (R05605, EC 4.1.2.14). Catalysed by 2-dehydro-3-deoxyphosphogluconate aldolase / (4S)-4-hydroxy-2-oxoglutarate aldolase: eda (CH55_668).

Formaldehyde assimilation, ribulose monophosphate pathway (module M00345, partly present):
1) D-Ribulose 5-phosphate + Formaldehyde <=> D-arabino-Hex-3-ulose 6-phosphate. Reaction R05338. No gene is listed for this step.
2) D-arabino-Hex-3-ulose 6-phosphate <=> D-Fructose 6-phosphate. Reaction R05339. No gene is listed for this step.
3) D-Fructose 6-phosphate => D-Fructose 1,6-bisphosphate. ATP + D-Fructose 6-phosphate <=> ADP + D-Fructose 1,6-bisphosphate (R00756, EC 2.7.1.11). Catalysed by 6-phosphofructokinase 1: pfkA (CH55_3038).
4) D-Fructose 1,6-bisphosphate <=> D-Glyceraldehyde 3-phosphate. D-Fructose 1,6-bisphosphate <=> Glycerone phosphate + D-Glyceraldehyde 3-phosphate (R01068, EC 4.1.2.13). Catalysed by fructose-bisphosphate aldolase, class II: CH55_2640, fbaA (CH55_3620).

Further reactions:
D-Ribose 5-phosphate <=> 5-Phospho-alpha-D-ribose 1-diphosphate. ATP + D-Ribose 5-phosphate <=> AMP + 5-Phospho-alpha-D-ribose 1-diphosphate (R01049, EC 2.7.6.1). Catalysed by ribose-phosphate pyrophosphokinase: prs (CH55_721).
2-Dehydro-3-deoxy-D-gluconate => 2-Dehydro-3-deoxy-6-phospho-D-gluconate. ATP + 2-Dehydro-3-deoxy-D-gluconate <=> ADP + 2-Dehydro-3-deoxy-6-phospho-D-gluconate (R01541, EC 2.7.1.45). Catalysed by 2-dehydro-3-deoxygluconokinase: CH55_2670.
D-Fructose 1,6-bisphosphate => D-Fructose 6-phosphate. D-Fructose 1,6-bisphosphate + H2O <=> D-Fructose 6-phosphate + Orthophosphate (R00762, EC 3.1.3.11). Catalysed by fructose-1,6-bisphosphatase II: glpX (CH55_3050); fructose-1,6-bisphosphatase I: CH55_3356.
alpha-D-Glucose 6-phosphate <=> beta-D-Fructose 6-phosphate (R02740, EC 5.3.1.9). Catalysed by glucose-6-phosphate isomerase: pgi.
D-Gluconic acid => 6-Phospho-D-gluconate. ATP + D-Gluconic acid <=> ADP + 6-Phospho-D-gluconate (R01737, EC 2.7.1.12). Catalysed by gluconokinase: CH55_2633, CH55_70.
D-Gluconic acid <=> 2-Keto-D-gluconic acid. D-Gluconic acid + NADP+ <=> 2-Keto-D-gluconic acid + NADPH + H+ (R01739, EC 1.1.1.215). Catalysed by glyoxylate/hydroxypyruvate/2-ketogluconate reductase: CH55_2760.
D-Ribose <=> D-Ribose 5-phosphate. ATP + D-Ribose <=> ADP + D-Ribose 5-phosphate (R01051, EC 2.7.1.15). Catalysed by ribokinase: CH55_2580, rbsK (CH55_2820).
alpha-D-Ribose 1-phosphate <=> D-Ribose 5-phosphate (R01057, EC 5.4.2.2, 5.4.2.7). Catalysed by phosphoglucomutase: pgm (CH55_1485); phosphopentomutase: deoB (CH55_2370).
2-Deoxy-D-ribose 1-phosphate <=> 2-Deoxy-D-ribose 5-phosphate (R02749, EC 5.4.2.7). Catalysed by phosphopentomutase: deoB.
2-Deoxy-D-ribose 5-phosphate <=> D-Glyceraldehyde 3-phosphate. 2-Deoxy-D-ribose 5-phosphate <=> D-Glyceraldehyde 3-phosphate + Acetaldehyde (R01066, EC 4.1.2.4). Catalysed by deoxyribose-phosphate aldolase: deoC (CH55_1222), deoC (CH55_2373), deoC (CH55_2579).
Deoxyribose <=> 2-Deoxy-D-ribose 5-phosphate. 2-Deoxy-D-ribose 5-phosphate + ADP <=> Deoxyribose + ATP (R02750, EC 2.7.1.15). Catalysed by ribokinase: CH55_2580, rbsK.
D-Ribose 1,5-bisphosphate => 5-Phospho-alpha-D-ribose 1-diphosphate. D-Ribose 1,5-bisphosphate + ATP <=> 5-Phospho-alpha-D-ribose 1-diphosphate + ADP (R06836, EC 2.7.4.23). Catalysed by ribose 1,5-bisphosphokinase: phnN (CH55_2048).

Modules complete in this genome:
Glucuronate degradation, glucuronate => pyruvate + glyceraldehyde-3P (M00061)
Pentose phosphate pathway (Pentose phosphate cycle) (M00004)
PRPP biosynthesis, ribose-5P => PRPP (M00005)
Pentose phosphate pathway, oxidative phase, glucose-6P => ribulose-5P (M00006)
Pentose phosphate pathway, non-oxidative phase, fructose-6P => ribose-5P (M00007)
Entner-Doudoroff pathway, glucose-6P => glyceraldehyde-3P + pyruvate (M00008)
Galacturonate degradation, bacteria, galacturonate => pyruvate + glyceraldehyde-3P (M00631)
